A KEGG organism pathway
Organism: Anaerocolumna sedimenticola (Prokaryotes > Bacteria > Clostridia > Anaerocolumna)
The steps and any description are KEGG's general ones. This genome's genes are matched to them by orthology.

## Reactions
Sulfate => Adenylyl sulfate. ATP + Sulfate <=> Diphosphate + Adenylyl sulfate (R00529, EC 2.7.7.4). Catalysed by sulfate adenylyltransferase subunit 1: Ana3638_18035.
Adenylyl sulfate => Sulfite. AMP + Sulfite + FAD <=> Adenylyl sulfate + FADH2 (R08553, EC 1.8.99.2). Catalysed by adenylylsulfate reductase, subunit B: Ana3638_18045.
Hydrogen sulfide => L-Cysteine. O-Acetyl-L-serine + Hydrogen sulfide <=> L-Cysteine + Acetate (R00897, EC 2.5.1.47). Catalysed by cysteine synthase: cysK (Ana3638_04095).

## Other genes on the map
Ana3638_21715: nitrite/sulfite reductase [K00392; EC 1.8.7.1]

Name of this pathway: Sulfur cycle - Anaerocolumna sedimenticola
KEGG pathway anr01320
Class: Pathway map

## Modules complete in this genome
Cysteine biosynthesis, serine => cysteine (M00021)
